Carnobacterium_maltaromaticum_S41_bc36_testmultiplegenomes (TheMEMOLab/SalmonMicrobialGenomeAtlas_SMGA): Phenylalanine metabolism
Organism: Carnobacterium maltaromaticum
13 reactions and 24 genes.

- D-Erythrose 4-phosphate + H2O + Phosphoenolpyruvate → 2-Dehydro-3-deoxy-D-arabino-heptonate 7-phosphate + phosphate in the cytosol. 3-deoxy-D-arabino-heptulosonate 7-phosphate synthetase (EC 2.5.1.54), encoded by Carnobacterium_maltaromaticum_S41_bc36__testmultiplegenomes.RAST.CDS.273 or Carnobacterium_maltaromaticum_S41_bc36__testmultiplegenomes.RAST.CDS.275 or Carnobacterium_maltaromaticum_S41_bc36__testmultiplegenomes.RAST.CDS.274.
- 2-Dehydro-3-deoxy-D-arabino-heptonate 7-phosphate → 3-Dehydroquinate + phosphate in the cytosol. 3-dehydroquinate synthase (EC 4.2.3.4), encoded by Carnobacterium_maltaromaticum_S41_bc36__testmultiplegenomes.RAST.CDS.276 or Carnobacterium_maltaromaticum_S41_bc36__testmultiplegenomes.RAST.CDS.277.
- 3-Dehydroquinate → 3-Dehydroshikimate + H2O in the cytosol. 3-dehydroquinate dehydratase, irreversible (EC 4.2.1.10), encoded by Carnobacterium_maltaromaticum_S41_bc36__testmultiplegenomes.RAST.CDS.3234.
- 3-Dehydroshikimate + H+ + NADPH ⇌ NADP+ + Shikimate in the cytosol. shikimate dehydrogenase (EC 1.1.1.25, 1.1.1.282), encoded by Carnobacterium_maltaromaticum_S41_bc36__testmultiplegenomes.RAST.CDS.272 or Carnobacterium_maltaromaticum_S41_bc36__testmultiplegenomes.RAST.CDS.3237 or Carnobacterium_maltaromaticum_S41_bc36__testmultiplegenomes.RAST.CDS.3236 or Carnobacterium_maltaromaticum_S41_bc36__testmultiplegenomes.RAST.CDS.271.
- NAD+ + Shikimate ⇌ 3-Dehydroshikimate + H+ + NADH in the cytosol. shikimate:NAD+ 3-oxidoreductase, encoded by Carnobacterium_maltaromaticum_S41_bc36__testmultiplegenomes.RAST.CDS.272 or Carnobacterium_maltaromaticum_S41_bc36__testmultiplegenomes.RAST.CDS.3237 or Carnobacterium_maltaromaticum_S41_bc36__testmultiplegenomes.RAST.CDS.3236 or Carnobacterium_maltaromaticum_S41_bc36__testmultiplegenomes.RAST.CDS.271.
- ATP + Shikimate → ADP + H+ + Shikimate 5-phosphate in the cytosol. shikimate kinase (EC 2.7.1.71), encoded by Carnobacterium_maltaromaticum_S41_bc36__testmultiplegenomes.RAST.CDS.284.
- Phosphoenolpyruvate + Shikimate 5-phosphate ⇌ 5-O-(1-Carboxyvinyl)-3-phosphoshikimate + phosphate in the cytosol. 3-phosphoshikimate 1-carboxyvinyltransferase (EC 2.5.1.19), encoded by Carnobacterium_maltaromaticum_S41_bc36__testmultiplegenomes.RAST.CDS.282 or Carnobacterium_maltaromaticum_S41_bc36__testmultiplegenomes.RAST.CDS.281 or Carnobacterium_maltaromaticum_S41_bc36__testmultiplegenomes.RAST.CDS.283.
- 5-O-(1-Carboxyvinyl)-3-phosphoshikimate → chorismate + phosphate in the cytosol. chorismate synthase (EC 4.2.3.5), encoded by Carnobacterium_maltaromaticum_S41_bc36__testmultiplegenomes.RAST.CDS.279 or Carnobacterium_maltaromaticum_S41_bc36__testmultiplegenomes.RAST.CDS.278.
- chorismate → Prephenate in the cytosol. chorismate mutase (EC 5.4.99.5), encoded by Carnobacterium_maltaromaticum_S41_bc36__testmultiplegenomes.RAST.CDS.306 or Carnobacterium_maltaromaticum_S41_bc36__testmultiplegenomes.RAST.CDS.285.
- H+ + Prephenate → CO2 + H2O + keto-phenylpyruvate in the cytosol. prephenate dehydratase (EC 4.2.1.51, 4.2.1.91), encoded by Carnobacterium_maltaromaticum_S41_bc36__testmultiplegenomes.RAST.CDS.306 or Carnobacterium_maltaromaticum_S41_bc36__testmultiplegenomes.RAST.CDS.285.
- 2-Oxoglutarate + L-phenylalanine ⇌ L-glutamate + keto-phenylpyruvate in the cytosol. Phenylalanine Transaminase (EC 2.6.1.1, 2.6.1.5, 2.6.1.57), encoded by Carnobacterium_maltaromaticum_S41_bc36__testmultiplegenomes.RAST.CDS.352 or Carnobacterium_maltaromaticum_S41_bc36__testmultiplegenomes.RAST.CDS.353 or Carnobacterium_maltaromaticum_S41_bc36__testmultiplegenomes.RAST.CDS.2272 or Carnobacterium_maltaromaticum_S41_bc36__testmultiplegenomes.RAST.CDS.2273 or Carnobacterium_maltaromaticum_S41_bc36__testmultiplegenomes.RAST.CDS.1799 or Carnobacterium_maltaromaticum_S41_bc36__testmultiplegenomes.RAST.CDS.2274.
- NADP+ + Quinate ⇌ 3-Dehydroquinate + H+ + NADPH in the cytosol. L-quinate:NADP+ 3-oxidoreductase, encoded by Carnobacterium_maltaromaticum_S41_bc36__testmultiplegenomes.RAST.CDS.271 or Carnobacterium_maltaromaticum_S41_bc36__testmultiplegenomes.RAST.CDS.272 or Carnobacterium_maltaromaticum_S41_bc36__testmultiplegenomes.RAST.CDS.3237 or Carnobacterium_maltaromaticum_S41_bc36__testmultiplegenomes.RAST.CDS.3236.
- NAD+ + Quinate ⇌ 3-Dehydroquinate + H+ + NADH in the cytosol. Quinate:NAD+ 5-oxidoreductase, encoded by Carnobacterium_maltaromaticum_S41_bc36__testmultiplegenomes.RAST.CDS.271 or Carnobacterium_maltaromaticum_S41_bc36__testmultiplegenomes.RAST.CDS.3236 or Carnobacterium_maltaromaticum_S41_bc36__testmultiplegenomes.RAST.CDS.272 or Carnobacterium_maltaromaticum_S41_bc36__testmultiplegenomes.RAST.CDS.3237.

Genes: Carnobacterium_maltaromaticum_S41_bc36__testmultiplegenomes.RAST.CDS.306, Carnobacterium_maltaromaticum_S41_bc36__testmultiplegenomes.RAST.CDS.285, Carnobacterium_maltaromaticum_S41_bc36__testmultiplegenomes.RAST.CDS.279, Carnobacterium_maltaromaticum_S41_bc36__testmultiplegenomes.RAST.CDS.278, Carnobacterium_maltaromaticum_S41_bc36__testmultiplegenomes.RAST.CDS.273, Carnobacterium_maltaromaticum_S41_bc36__testmultiplegenomes.RAST.CDS.275, Carnobacterium_maltaromaticum_S41_bc36__testmultiplegenomes.RAST.CDS.274, Carnobacterium_maltaromaticum_S41_bc36__testmultiplegenomes.RAST.CDS.276, Carnobacterium_maltaromaticum_S41_bc36__testmultiplegenomes.RAST.CDS.277, Carnobacterium_maltaromaticum_S41_bc36__testmultiplegenomes.RAST.CDS.3234, Carnobacterium_maltaromaticum_S41_bc36__testmultiplegenomes.RAST.CDS.352, Carnobacterium_maltaromaticum_S41_bc36__testmultiplegenomes.RAST.CDS.353, Carnobacterium_maltaromaticum_S41_bc36__testmultiplegenomes.RAST.CDS.2272, Carnobacterium_maltaromaticum_S41_bc36__testmultiplegenomes.RAST.CDS.2273, Carnobacterium_maltaromaticum_S41_bc36__testmultiplegenomes.RAST.CDS.1799, Carnobacterium_maltaromaticum_S41_bc36__testmultiplegenomes.RAST.CDS.2274, Carnobacterium_maltaromaticum_S41_bc36__testmultiplegenomes.RAST.CDS.282, Carnobacterium_maltaromaticum_S41_bc36__testmultiplegenomes.RAST.CDS.281, Carnobacterium_maltaromaticum_S41_bc36__testmultiplegenomes.RAST.CDS.283, Carnobacterium_maltaromaticum_S41_bc36__testmultiplegenomes.RAST.CDS.271, Carnobacterium_maltaromaticum_S41_bc36__testmultiplegenomes.RAST.CDS.272, Carnobacterium_maltaromaticum_S41_bc36__testmultiplegenomes.RAST.CDS.3237, Carnobacterium_maltaromaticum_S41_bc36__testmultiplegenomes.RAST.CDS.3236, Carnobacterium_maltaromaticum_S41_bc36__testmultiplegenomes.RAST.CDS.284